# Cardiolipin Biosynthesis CL(11:0/15:0/a-21:0/23:0) (SMP0184508)

Organism: Homo sapiens
Category: Metabolite Pathway / Metabolic

## Summary
Cardiolipin (CL) is an important component of the inner mitochondrial membrane where it constitutes about 20% of the total lipid composition. It is essential for the optimal function of numerous enzymes that are involved in mitochondrial energy metabolism (Wikipedia). Cardiolipin biosynthesis occurs mainly in the mitochondria, but there also exists an alternative synthesis route for CDP-diacylglycerol that takes place in the endoplasmic reticulum. This second route may supplement this pathway. All membrane-localized enzymes are coloured dark green in the image. First, dihydroxyacetone phosphate (or glycerone phosphate) from glycolysis is used by the cytosolic enzyme glycerol-3-phosphate dehydrogenase [NAD(+)] to synthesize sn-glycerol 3-phosphate. Second, the mitochondrial outer membrane enzyme glycerol-3-phosphate acyltransferase esterifies an acyl-group to the sn-1 position of sn-glycerol 3-phosphate to form 1-acyl-sn-glycerol 3-phosphate (lysophosphatidic acid or LPA). Third, the enzyme 1-acyl-sn-glycerol-3-phosphate acyltransferase converts LPA into phosphatidic acid (PA or 1,2-diacyl-sn-glycerol 3-phosphate) by esterifying an acyl-group to the sn-2 position of the glycerol backbone. PA is then transferred to the inner mitochondrial membrane to continue cardiolipin synthesis. Fourth, magnesium-dependent phosphatidate cytidylyltransferase catalyzes the conversion of PA into CDP-diacylglycerol. Fifth, CDP-diacylglycerol--glycerol-3-phosphate 3-phosphatidyltransferase synthesizes phosphatidylglycerophosphate (PGP). Sixth, phosphatidylglycerophosphatase and protein-tyrosine phosphatase dephosphorylates PGP to form phosphatidylglycerol (PG). Last, cardiolipin synthase catalyzes the synthesis of cardiolipin by transferring a phosphatidyl group from a second CDP-diacylglycerol to PG. It requires a divalent metal cation cofactor.

## References
PMID 16678169, PMID 21173190, PMID 22409430, PMID 18238778, PMID 16460752, PMID 24549054, PMID 7772607, PMID 14702039, PMID 17974005